# Nitrogen cycle - Enterobacter sp. E20
KEGG pathway enx01310
Organism: Enterobacter sp. E20 (Prokaryotes > Bacteria > Enterobacteria > Enterobacter)
Projected from a reference pathway through KEGG orthologs, so not all of it need apply to this organism.
Only part of this genome's gene assignments is listed here.
Class: Pathway map

This map is essentially the same as map00910 Nitrogen metabolism, but an emphasis here is how chemical compounds are transformed as a biogeochemical cycle and how different microorganisms are involved in specific transformation processes represented by KEGG module M numbers. They include: nitrogen fixation of converting atmospheric nitrogen to ammonia by diazotrophs, such as Rhizobium and Klebsiella, nitrification or oxidation of ammonia to nitrite and nitrate by denitrifying bacteria, such as Nitrosospira, denitrification or reduction of nitrate ultimately to molecular nitrogen by denitrifying bacteria, such as Pseudomonas, dissimilatory nitrate reduction from nitrate to ammonia by many bacteria including Enterobacteria, and annamox or anaerobic ammonium oxidation for conversion of nitrite and ammonium ion directly to molecular nitrogen by certain Planctomycetota. In the nitrogen cycle, eukaryotes are involved only in the energy-consuming assimilatory nitrate reduction. More details of organism groups responsible for each transformation step can be viewed from Taxonomy mapping.

## Dissimilatory nitrate reduction, nitrate => ammonia (module M00530, complete in this genome)
1. Nitrate => Nitrite. Nitrite + Acceptor + H2O <=> Nitrate + Reduced acceptor (R00798, EC 1.7.99.-). Catalysed by nitrate reductase / nitrite oxidoreductase, alpha subunit: narZ (NI40_012925); nitrate reductase / nitrite oxidoreductase, beta subunit: narH (NI40_012920); assimilatory nitrate reductase catalytic subunit: NI40_012950; nitrate reductase gamma subunit: narI (NI40_012910). Alternatively: Nitrate + Hydroquinone <=> Nitrite + Quinone + H2O (R09497, EC 1.7.5.1). Catalysed by nitrate reductase / nitrite oxidoreductase, alpha subunit: narZ; nitrate reductase / nitrite oxidoreductase, beta subunit: narH; nitrate reductase gamma subunit: narI.
2. Nitrite => Ammonia. Ammonia + 3 NAD+ + 2 H2O <=> Nitrite + 3 NADH + 3 H+ (R00787, EC 1.7.1.15, 1.7.1.4). Catalysed by nitrite reductase [NAD(P)H]: NI40_012955; nitrite reductase (NADH) large subunit: NI40_020530; nitrite reductase (NADH) small subunit: nirD (NI40_020535).

## Modules complete in this genome
- Assimilatory nitrate reduction, nitrate => ammonia (M00531)
- Dissimilatory nitrate reduction, nitrate => ammonia (M00530)
